Citrate cycle (TCA cycle) in an organism or community that the file does not name
Subsystem of Shuttleworthia_0 (cgj-tang/MAMBO_MCMC_run), a genome-scale metabolic model of an organism or community that the file does not name. It holds 4 reactions and 4 genes.
The model file names no subsystems; reactions are grouped by the subsystem or pathway that their identifiers have in BiGG, VMH, KEGG or MetaCyc, so a group may be only a fragment of its pathway.

1. Isocitrate:NADP+ oxidoreductase (decarboxylating) (rxn01387_c0), EC 1.1.1.42
   NADP + Isocitrate ⇌ NADPH + H+ + Oxalosuccinate  (cytosol_0)
   Genes: kb|g.2652.peg.1412

2. Oxalosuccinate:NADP+ oxidoreductase (decarboxylating) (rxn00199_c0), EC 1.1.1.42, 4.1.1.-
   H+ + Oxalosuccinate → CO2 + 2-Oxoglutarate  (cytosol_0)
   Genes: kb|g.2652.peg.1412

3. (S)-Malate hydro-lyase (rxn00799_c0), EC 4.2.1.2
   L-Malate ⇌ H2O + Fumarate  (cytosol_0)
   Genes: (kb|g.2652.peg.525) or (kb|g.2652.peg.670)

4. Citrate oxaloacetate-lyase ((pro-3S)-CH2COO- -> acetyl-CoA) (rxn00256_c0), EC 2.3.3.1, 2.3.3.16, 2.3.3.3
   H2O + Acetyl-CoA + Oxaloacetate → CoA + H+ + Citrate  (cytosol_0)
   Genes: kb|g.2652.peg.1266